One subsystem of model_acidophilus_test (BioSystemsUM/biomeneco), a genome-scale metabolic model of an organism or community that the file does not name: 21 reactions.

1. Citrate <=> cis-Aconitate + H2O, EC 4.2.1.3
   Citrate ⇌ H2O + cis-Aconitate  (inside)

2. Isocitrate <=> cis-Aconitate + H2O, EC 4.2.1.3
   Isocitrate ⇌ H2O + cis-Aconitate  (inside)

3. ATP + Citrate + CoA <=> ADP + Orthophosphate + Acetyl-CoA + Oxaloacetate, EC 2.3.3.8
   ATP + Citrate + CoA ⇌ ADP + Orthophosphate + Oxaloacetate + Acetyl-CoA  (inside)

4. Succinyl-CoA + Acetate <=> Acetyl-CoA + Succinate, EC 2.8.3.18
   Acetate + Succinyl-CoA ⇌ Succinate + Acetyl-CoA  (inside)

5. Citrate + CoA <=> Acetyl-CoA + H2O + Oxaloacetate, EC 2.3.3.16, 2.3.3.3, 2.3.3.1
   Citrate + CoA ⇌ H2O + Oxaloacetate + Acetyl-CoA  (inside)

6. 2 Reduced ferredoxin + Acetyl-CoA + CO2 + 2 H+ <=> 2 Oxidized ferredoxin + Pyruvate + CoA, EC 1.2.7.1, 1.2.7.11
   2 H+ + 2 Reduced ferredoxin + CO2 + Acetyl-CoA ⇌ 2 Oxidized ferredoxin + Pyruvate + CoA  (inside)

7. ATP + Pyruvate + HCO3- <=> ADP + Orthophosphate + Oxaloacetate, EC 6.4.1.1
   ATP + Pyruvate + HCO3- ⇌ ADP + Orthophosphate + Oxaloacetate  (inside)

8. GTP + Oxaloacetate <=> GDP + Phosphoenolpyruvate + CO2, EC 4.1.1.32
   GTP + Oxaloacetate ⇌ Phosphoenolpyruvate + GDP + CO2  (inside)

9. ITP + Oxaloacetate <=> IDP + Phosphoenolpyruvate + CO2, EC 4.1.1.32
   ITP + Oxaloacetate ⇌ Phosphoenolpyruvate + CO2 + IDP  (inside)

10. ATP + Oxaloacetate <=> ADP + Phosphoenolpyruvate + CO2, EC 4.1.1.49
   ATP + Oxaloacetate ⇌ Phosphoenolpyruvate + ADP + CO2  (inside)

11. ITP + Succinate + CoA <=> IDP + Orthophosphate + Succinyl-CoA, EC 6.2.1.4
   ITP + Succinate + CoA ⇌ Orthophosphate + Succinyl-CoA + IDP  (inside)

12. 2 Reduced ferredoxin + Succinyl-CoA + CO2 + 2 H+ <=> 2 Oxidized ferredoxin + 2-Oxoglutarate + CoA, EC 1.2.7.3, 1.2.7.11
   2 H+ + 2 Reduced ferredoxin + Succinyl-CoA + CO2 ⇌ 2 Oxidized ferredoxin + 2-Oxoglutarate + CoA  (inside)

13. Isocitrate + NAD+ <=> 2-Oxoglutarate + CO2 + NADH + H+, EC 1.1.1.286, 1.1.1.41
   NAD+ + Isocitrate ⇌ H+ + NADH + 2-Oxoglutarate + CO2  (inside)

14. 2-Oxoglutarate + Thiamin diphosphate <=> 3-Carboxy-1-hydroxypropyl-ThPP + CO2, EC 1.2.4.2
   Thiamin diphosphate + 2-Oxoglutarate ⇌ 3-Carboxy-1-hydroxypropyl-ThPP + CO2  (inside)

15. Oxalosuccinate <=> 2-Oxoglutarate + CO2, EC 1.1.1.42
   Oxalosuccinate ⇌ 2-Oxoglutarate + CO2  (inside)

16. GTP + Succinate + CoA <=> GDP + Orthophosphate + Succinyl-CoA, EC 6.2.1.4
   Succinate + GTP + CoA ⇌ GDP + Orthophosphate + Succinyl-CoA  (inside)

17. ATP + Succinate + CoA <=> ADP + Orthophosphate + Succinyl-CoA, EC 6.2.1.5
   ATP + Succinate + CoA ⇌ ADP + Orthophosphate + Succinyl-CoA  (inside)

18. (S)-Malate + NAD+ <=> Oxaloacetate + NADH + H+, EC 1.1.1.299, 1.1.1.37
   NAD+ + (S)-Malate ⇌ H+ + NADH + Oxaloacetate  (inside)

19. Pyruvate + Thiamin diphosphate <=> 2-(alpha-Hydroxyethyl)thiamine diphosphate + CO2, EC 2.2.1.6, 1.2.4.1, 4.1.1.1
   Thiamin diphosphate + Pyruvate ⇌ 2-(alpha-Hydroxyethyl)thiamine diphosphate + CO2  (inside)

20. (S)-Malate <=> Fumarate + H2O, EC 4.2.1.2
   (S)-Malate ⇌ H2O + Fumarate  (inside)

21. Isocitrate + NADP+ <=> Oxalosuccinate + NADPH + H+, EC 1.1.1.42
   NADP+ + Isocitrate ⇌ H+ + Oxalosuccinate + NADPH  (inside)

Subsystem: Citrate cycle (TCA cycle)